filtered-Reactions.tbl (DriesClose/Validation-PaRMMoSaHN): aliphatic glucosinolate biosynthesis, side chain elongation cycle
Organism: an organism or community that the file does not name
3 reactions and 1 gene.

1. (2R,3S)-3-methylmalate:NAD+ oxidoreductase, EC 1.1.1.85
   NAD + D-erythro-3-Methylmalate => CO2 + NADH + 2-Oxobutyrate  (cytosol)
   Genes: MAHDIM_06870

2. 3-Isopropylmalate:NAD+ oxidoreductase, EC 1.1.1.85
   NAD + 3-Isopropylmalate <=> H+ + NADH + 2-isopropyl-3-oxosuccinate  (cytosol)
   Genes: MAHDIM_06870

3. 3-isopropylmalate dehydrogenase, EC 1.1.1.85
   NAD + 3-Isopropylmalate => CO2 + NADH + 4MOP  (cytosol)
   Genes: MAHDIM_06870